Pathway: alpha-Linolenic acid metabolism - Cellulomonas sp. JZ18
KEGG pathway cej00592
Organism: Cellulomonas sp. JZ18 (Prokaryotes > Bacteria > Actinomycetota > Cellulomonas)
Derived from the reference map by orthology, which does not show that the pathway is active here.
Only part of this genome's gene assignments is listed here.
Class: Metabolism > Lipid metabolism

Reactions:
* OPC8-CoA => trans-2-Enoyl-OPC8-CoA. OPC8-CoA + FAD <=> trans-2-Enoyl-OPC8-CoA + FADH2 (R07888, EC 1.3.3.6). Catalysed by acyl-CoA oxidase: GC089_03085.
* 3-Oxo-OPC8-CoA => OPC6-CoA. OPC6-CoA + Acetyl-CoA <=> CoA + 3-Oxo-OPC8-CoA (R07891, EC 2.3.1.16). Catalysed by acetyl-CoA acyltransferase: GC089_09970.
* OPC6-CoA => trans-2-Enoyl-OPC6-CoA. OPC6-CoA + FAD <=> trans-2-Enoyl-OPC6-CoA + FADH2 (R07892, EC 1.3.3.6). Catalysed by acyl-CoA oxidase: GC089_03085.
* 3-Oxo-OPC6-CoA => OPC4-CoA. OPC4-CoA + Acetyl-CoA <=> CoA + 3-Oxo-OPC6-CoA (R07895, EC 2.3.1.16). Catalysed by acetyl-CoA acyltransferase: GC089_09970.
* OPC4-CoA => trans-2-Enoyl-OPC4-CoA. OPC4-CoA + FAD <=> trans-2-Enoyl-OPC4-CoA + FADH2 (R07896, EC 1.3.3.6). Catalysed by acyl-CoA oxidase: GC089_03085.
* 3-Oxo-OPC4-CoA => (+)-7-Isojasmonic acid CoA. (+)-7-Isojasmonic acid CoA + Acetyl-CoA <=> CoA + 3-Oxo-OPC4-CoA (R07899, EC 2.3.1.16). Catalysed by acetyl-CoA acyltransferase: GC089_09970.
